459 (emmaatlls/git_repository_emma): Glyoxylate and dicarboxylate metabolism
Organism: an organism or community that the file does not name
7 reactions and 12 genes.
The model file names no subsystems; reactions are grouped by the subsystem or pathway that their identifiers have in BiGG, VMH, KEGG or MetaCyc, so a group may be only a fragment of its pathway.

1. 2-dehydro-3-deoxy-phosphogluconate aldolase (DDPGA), EC 4.1.3.16, 4.1.3.42
   4 Hydroxy 2 oxoglutarate <-> Glyoxylate + Pyruvate  (cytosol)
   Genes: FOINLA_02119

2. Glyoxylate oxidase (GLXO1)
   Glyoxylate + H2O + NAD+ -> 2 H+ + NADH + Oxalate  (cytosol)
   Genes: FOINLA_00408

3. Serine-glyoxilate aminotransferase (SPT_syn), EC 2.6.1.45
   Glyoxylate + L-Serine <-> Glycine + Hydroxypyruvate  (cytosol)

4. Glycine oxidase (GLYO1), EC 1.4.3.19, 1.4.3.3
   Glycine + H2O + O2 -> Glyoxylate + Hydrogen peroxide + Ammonium  (cytosol)
   Genes: FOINLA_00567 or FOINLA_05896

5. Glycolate oxidase (GLYCTO1), EC 1.1.3.15
   Glycolate + O2 -> Glyoxylate + Hydrogen peroxide  (cytosol)
   Genes: FOINLA_05884 or (FOINLA_03367 and FOINLA_03368 and FOINLA_03370)

6. (3R)-3-Hydroxybutanoyl-CoA hydro-lyase (HBCHLR), EC 4.2.1.55
   (R)-3-Hydroxybutyryl-CoA <-> Crotonoyl-CoA + H2O  (cytosol)
   Genes: FOINLA_02077 or FOINLA_02522 or FOINLA_05010

7. Tartronate semialdehyde reductase (NADP) (TRSARyr)
   2-Hydroxy-3-oxopropanoate + H+ + NADPH -> (R)-Glycerate + NADP+  (cytosol)
   Genes: FOINLA_01067